Trehalose Biosynthesis in Burkholderia cepacia
Subsystem of Burkholderia cepacia R1808 SEED model (ModelSEED/ProjectNotebooks), a genome-scale metabolic model of Burkholderia cepacia. It holds 3 reactions and 5 genes.

- Maltose <=> TRHL in the cytosol. Maltose alpha-D-glucosylmutase (EC 5.4.99.16), encoded by peg.867.
- UDP-glucose + D-glucose-6-phosphate <=> UDP + Trehalose 6-phosphate in the cytosol. UDPglucose:D-glucose-6-phosphate 1-alpha-D-glucosyltransferase (EC 2.4.1.15), encoded by peg.2997 or peg.3962 or peg.4689.
- H2O + Trehalose 6-phosphate => Phosphate + H+ + TRHL in the cytosol. Trehalose-6-phosphate phosphohydrolase (EC 3.1.3.12), encoded by peg.4688.